One subsystem of KBase model GCF_000014385.1, a genome-scale metabolic model of Oenococcus oeni PSU-1: 7 reactions and 4 genes.
The model file names no subsystems; reactions are grouped by the subsystem or pathway that their identifiers have in BiGG, VMH, KEGG or MetaCyc, so a group may be only a fragment of its pathway.

reaction | equation | compartment | EC | gene rule | PMID
5,10-methylenetetrahydrofolate:NADP+ oxidoreductase | NADP + 5-10-Methylenetetrahydrofolate <=> NADPH + 5-10-Methenyltetrahydrofolate | cytosol | 1.5.1.5 | OEOE_RS04520 | -
5,10-Methenyltetrahydrofolate 5-hydrolase(decyclizing) | H2O + 5-10-Methenyltetrahydrofolate <=> H+ + 10-Formyltetrahydrofolate | cytosol | 3.5.4.9 | OEOE_RS03675 or OEOE_RS04520 | -
Formate:tetrahydrofolate ligase (ADP-forming) | ATP + Formate + Tetrahydrofolate <=> ADP + Phosphate + 10-Formyltetrahydrofolate | cytosol | 6.3.4.3 | OEOE_RS03675 | -
5-Formyltetrahydrofolate cyclo-ligase (ADP-forming) | ATP + 5-Formyltetrahydrofolate => ADP + Phosphate + 5-10-Methenyltetrahydrofolate | cytosol | 6.3.3.2 | OEOE_RS03730 | -
5,6,7,8-Tetrahydrofolate:NADP+ oxidoreductase | NADP + Tetrahydrofolate <=> NADPH + H+ + Dihydrofolate | cytosol | 1.5.1.3 | OEOE_RS04865 | -
Dihydrofolate:NADP+ oxidoreductase | NADP + Dihydrofolate <=> NADPH + H+ + Folate | cytosol | 1.5.1.3 | OEOE_RS04865 | -
5-methyltetrahydrofolate:NADP+ oxidoreductase | NADPH + H+ + 5-10-Methylenetetrahydrofolate => NADP + 5-Methyltetrahydrofolate | cytosol | 1.5.1.20 | - | -

Subsystem: One carbon pool by folate